Histidine metabolism in Bacillus sp. JS
Subsystem of Path2Models BMID000000142568, a genome-scale metabolic model of Bacillus sp. JS. It holds 16 reactions and 15 genes.
The model assigns no subsystems; reactions are grouped by the KEGG pathway of their KEGG reaction, so a group may be only a fragment of its pathway. Arrows are two-way because the pipeline did not curate directions.

1. 4-imidazolone-5-propanoate amidohydrolase, EC 3.5.2.7
   H(+) + H2O + 4-Imidazolone-5-propanoate <-> H(+) + N-formimidoyl-L-glutamate(1-)  (intracellular)
   Genes: MY9_4064

2. N-Formimino-L-glutamate formiminohydrolase, EC 3.5.3.8
   H2O + N-formimidoyl-L-glutamate(1-) <-> formamide + L-glutamate  (intracellular)
   Genes: MY9_4065

3. 5-Amino-2-oxopentanoate:2-oxoglutarate aminotransferase, EC 2.6.1.9
   3-(imidazol-4-yl)-2-oxopropyl phosphate(2-) + L-glutamate <-> L-histidinol phosphate(1-) + 2-oxoglutarate  (intracellular)
   Genes: MY9_2268

4. L-Histidinol-phosphate phosphohydrolase, EC 3.1.3.15
   L-histidinol(1+) + phosphate <-> L-histidinol phosphate(1-) + H2O  (intracellular)
   Genes: MY9_2962

5. R04558, EC 2.4.2.-, 4.1.3.-
   H(+) + D-erythro-1-(imidazol-4-yl)glycerol 3-phosphate(2-) + 5-amino-1-(5-phospho-D-ribosyl)imidazole-4-carboxamide(2-) + L-glutamate <-> 5-[(5-phospho-1-deoxy-D-ribulos-1-ylimino)methylamino]-1-(5-phospho-D-ribosyl)imidazole-4-carboxamide + L-glutamine zwitterion  (intracellular)
   Genes: MY9_3535 or MY9_3537

6. N-(5'-Phospho-D-ribosylformimino)-5-amino-1- (5''-phospho-D-ribosyl)-4-imidazolecarboxamide ketol-isomerase, EC 5.3.1.16
   1-(5-phospho-D-ribosyl)-5-[(5-phospho-D-ribosylamino)methylideneamino]imidazole-4-carboxamide(4-) <-> 5-[(5-phospho-1-deoxy-D-ribulos-1-ylimino)methylamino]-1-(5-phospho-D-ribosyl)imidazole-4-carboxamide  (intracellular)
   Genes: MY9_3536

7. 5-Formiminotetrahydrofolate:L-glutamate N-formiminotransferase, EC 2.1.2.5, 4.3.1.4
   L-glutamate + 5-formimidoyltetrahydrofolate(2-) <-> N-formimidoyl-L-glutamate(1-) + (6S)-5,6,7,8-tetrahydrofolate  (intracellular)
   Genes: MY9_4065

8. 4,5-Dihydro-4-oxo-5-imidazolepropanoate hydro-lyase, EC 4.2.1.49
   H(+) + 4-Imidazolone-5-propanoate <-> H(+) + H2O + trans-urocanate  (intracellular)
   Genes: MY9_4063

9. L-histidine ammonia-lyase (urocanate-forming), EC 4.3.1.3
   NH4(+) + trans-urocanate <-> L-histidine zwitterion  (intracellular)
   Genes: MY9_4062

10. L-histidinal:NAD+ oxidoreductase, EC 1.1.1.23
   H2O + L-histidinal + NAD(+) <-> 2 H(+) + NADH(2-) + L-histidine zwitterion  (intracellular)
   Genes: MY9_3539

11. L-Histidinol:NAD+ oxidoreductase, EC 1.1.1.23
   H(+) + NADH(2-) + L-histidinal <-> L-histidinol(1+) + NAD(+)  (intracellular)
   Genes: MY9_3539

12. N-Methylhistamine:oxygen oxidoreductase (deaminating) (copper-containing), EC 1.4.3.4
   H2O + N(tele)-methylhistaminium + dioxygen <-> NH4(+) + hydrogen peroxide + 1-methylimidazole-4-acetaldehyde  (intracellular)
   Genes: MY9_2059

13. 1-(5-phospho-D-ribosyl)-ATP:diphosphate phospho-alpha-D-ribosyl-transferase, EC 2.4.2.17
   ATP + 5-phosphoribosyl diphosphate <-> diphosphate(3-) + 1-(5-phospho-D-ribosyl)-ATP  (intracellular)
   Genes: MY9_3540 or MY9_3541

14. Phosphoribosyl-ATP pyrophosphohydrolase, EC 3.6.1.31
   H(+) + diphosphate(3-) + 1-(5-phosphoribosyl)-5'-AMP <-> 1-(5-phospho-D-ribosyl)-ATP + H2O  (intracellular)
   Genes: MY9_3534

15. D-erythro-1-(Imidazol-4-yl)glycerol 3-phosphate hydro-lyase, EC 4.2.1.19
   3-(imidazol-4-yl)-2-oxopropyl phosphate(2-) + H2O <-> D-erythro-1-(imidazol-4-yl)glycerol 3-phosphate(2-)  (intracellular)
   Genes: MY9_3538

16. 1-(5-phospho-D-ribosyl)-AMP 1,6-hydrolase, EC 3.5.4.19
   1-(5-phospho-D-ribosyl)-5-[(5-phospho-D-ribosylamino)methylideneamino]imidazole-4-carboxamide(4-) <-> 1-(5-phosphoribosyl)-5'-AMP + H2O  (intracellular)
   Genes: MY9_3534

Genes: MY9_4065, MY9_4064, MY9_4063, MY9_4062, MY9_2059, MY9_3540, MY9_3541, MY9_3539, MY9_2962, MY9_2268, MY9_3538, MY9_3536, MY9_3534, MY9_3535, MY9_3537